One subsystem of AGORA2 Bacillus atrophaeus 1013 2, a genome-scale metabolic model of Bacillus atrophaeus 1013 2, version 2.01: 3 reactions and 1 gene.

reaction | equation | compartment | EC | gene rule | PMID
3-fluorocyclohexadiene-cis,cis-1,2-diol-1-carboxylate:NAD+oxidoreductase (decarboxylating) | 3-Fluorocyclohexadiene-cis,cis-1,2-diol-1-carboxylate + NAD+ -> 3-Fluorocatechol + CO2 + NADH | cytosol | - | WP_003327126.1 | -
4-fluorocyclohexadiene-cis,cis-1,2-diol-1-carboxylate:NAD+oxidoreductase (decarboxylating) | 4-Fluorocyclohexadiene-cis,cis-1,2-diol-1-carboxylate + NAD+ <-> 4-Fluorocatechol + CO2 + NADH | cytosol | - | WP_003327126.1 | -
5-Fluorocyclohexadiene-cis,cis-1,2-diol-1-carboxylate:NAD+oxidoreductase (decarboxylating) | 5-Fluorocyclohexadiene-cis,cis-1,2-diol-1-carboxylate + NAD+ <-> 4-Fluorocatechol + CO2 + NADH | cytosol | - | WP_003327126.1 | -

Subsystem: Fluorobenzoate degradation